reconC (resendislab/Modeling_Heterogeneity_Cancer_Metabolism_MICOM): Glycolysis/gluconeogenesis
Organism: Homo sapiens
9 reactions and 20 genes.

- ATP(4-) + coenzyme A(4-) + acetate -> AMP(2-) + diphosphate(3-) + acetyl-CoA(4-) in the cytoplasm. acetyl-CoA synthetase (EC 6.2.1.1), encoded by ACSS2 or AACS. PMID 10843999, 12623130.
- 2-phosphonato-D-glycerate(3-) <-> H2O + phosphoenolpyruvate in the cytoplasm. enolase (EC 4.2.1.11), encoded by ENO1 or ENO3 or ENO3 or ENO2. PMID 5939, 6626557.
- H+ + UDP(3-) + phosphoenolpyruvate -> pyruvate + UTP(4-) in the cytoplasm. UTP:pyruvate O2-phosphotransferase EC:2.7.1.40, encoded by PKLR. PMID 1009117, 7154942.
- H+ + phosphoenolpyruvate + dADP(3-) -> pyruvate + dATP(4-) in the cytoplasm. dATP:pyruvate O2-phosphotransferase Purine metabolism EC:2.7.1.40, encoded by PKLR. PMID 1009117, 7154942.
- phosphate + NAD(1-) + glyceraldehyde 3-phosphate(2-) <-> H+ + NADH(2-) + 3-phosphonato-D-glyceroyl phosphate(4-) in the cytoplasm. glyceraldehyde-3-phosphate dehydrogenase (EC 1.2.1.12), encoded by GAPDHS or GAPDH. PMID 10714828. SMP. Same reaction as GAPDH, but localied to spermatids. NOTE: I think "glyceroyl" in this and many other reactions should be "glycerol". There are "glyceroyl" compounds, but I don't think that is what is intended here.
- ATP(4-) + 3-phosphonato-D-glycerate(3-) <-> ADP(3-) + 3-phosphonato-D-glyceroyl phosphate(4-) in the cytoplasm. phosphoglycerate kinase (EC 2.7.2.3), encoded by PGK1 or PGK2.
- coenzyme A(4-) + NAD(1-) + pyruvate -> CO2 + NADH(2-) + acetyl-CoA(4-) in the mitochondrion. pyruvate dehydrogenase (EC 2.3.1.12), encoded by (PDHX and DLAT and DLD and PDHA1 and PDHB) or (PDHX and DLAT and DLD and PDHA2 and PDHB). PMID 12372595, 16436377. 12372595 - expression; 16436377 - biochemical, tissue-specific
- D-glucopyranose 6-phosphate(2-) <-> D-fructose 6-phosphate(2-) in the cytoplasm. glucose-6-phosphate isomerase (EC 5.3.1.9), encoded by GPI. PMID 19064002, 2241164, 8530082.
- 2-phosphonato-D-glycerate(3-) <-> 3-phosphonato-D-glycerate(3-) in the cytoplasm. phosphoglycerate mutase (EC 5.4.2.1), encoded by BPGM or PGAM1 or PGAM2. PMID 254224, 28245076, 28245077.